1121115.15 (emmamglass/ProbioticsAndWomensHealth): Arginine and proline metabolism
Organism: Blautia wexlerae DSM 19850
29 reactions and 31 genes.
The model file names no subsystems; reactions are grouped by the subsystem or pathway that their identifiers have in BiGG, VMH, KEGG or MetaCyc, so a group may be only a fragment of its pathway.
The model names genes by KEGG entries, such as rum:CK1_21260. These are probably homologs, not this organism's own genes.

- N-Acetylornithine + 2-Oxoglutarate <-> 2-Acetamido-5-oxopentanoate + L-Glutamate in the cytosol. 2-N-acetyl-L-ornithine:2-oxoglutarate 5-aminotransferase (EC 2.6.1.11), encoded by rum:CK1_21260 or ere:EUBREC_0097.
- Acetyl-CoA + L-Glutamate -> N-Acetyl-L-glutamate + CoA + H+ in the cytosol. Amino-Acid N-Acetyltransferase (EC 2.3.1.1), encoded by acp:A2cp1_1084 or blab:EYS05_03955 or rob:CK5_33240.
- ATP + N-Acetyl-L-glutamate <-> n-acetylglutamyl-phosphate + ADP in the cytosol. ACETYLGLUTKIN-RXN (EC 2.7.2.8), encoded by rob:CK5_33250.
- NADPH + H+ + n-acetylglutamyl-phosphate <-> NADP + Phosphate + 2-Acetamido-5-oxopentanoate in the cytosol. N-Acetyl-G-Glutamyl-Phosphate Reductase, Irreversible, Mitochondrial (EC 1.2.1.38), encoded by rob:CK5_33230.
- L-Glutamate + N-Acetylornithine <-> Ornithine + N-Acetyl-L-glutamate in the cytosol. 2-N-acetyl-L-ornithine:L-glutamate N-acetyltransferase (EC 2.3.1.35), encoded by rob:CK5_33240.
- Ornithine + Carbamoylphosphate -> Phosphate + H+ + Citrulline in the cytosol. Carbamoyl-phosphate:L-ornithine carbamoyltransferase (EC 2.1.3.3), encoded by rob:CK5_35070 or csci:HDCHBGLK_00892.
- Ornithine + H+ -> CO2 + Putrescine in the cytosol. Ornithine Decarboxylase (EC 4.1.1.17), encoded by nsh:GXM_10276.
- Acetyl-CoA + Putrescine -> N-Acetylputrescine + CoA + H+ in the cytosol. Acetyl-Coa:Putrescine N-Acetyltransferase (EC 2.3.1.57), encoded by wij:BWZ20_03765.
- (2S,4R)-2-amino-4-hydroxypentanedioate + 2-Oxoglutarate <-> (2R)-2-hydroxy-4-oxopentanedioate + L-Glutamate in the cytosol. L-erythro-4-Hydroxyglutamate:2-oxoglutarate aminotransferase (EC 2.6.1.1, 2.6.1.23), encoded by blab:EYS05_08500 or pmut:DPM13_18890.
- ATP + L-Glutamate <-> ADP + L-Glutamyl 5-phosphate in the cytosol. ATP-L-glutamate 5-phosphotransferase (EC 2.7.2.11), encoded by rob:CK5_27800.
- L-Glutamyl 5-phosphate + NADPH + H+ -> L-Glutamate5-semialdehyde + NADP + Phosphate in the cytosol. Glutamate-5-Semialdehyde Dehydrogenase, Glyoxysome (EC 1.2.1.41), encoded by rum:CK1_07000.
- L-Proline + NADP <-> 1-Pyrroline-5-carboxylate + NADPH + 2 H+ in the cytosol. 1-pyrroline-5-carboxylate reductase (EC 1.5.1.2), encoded by blab:EYS05_02655 or fpla:A4U99_07255.
- NAD + L-Proline <-> NADH + 2 H+ + 1-Pyrroline-5-carboxylate in the cytosol. 1-pyrroline-5-carboxylate reductase (EC 1.5.1.2), encoded by blab:EYS05_02655 or fpla:A4U99_07255.
- trans-4-Hydroxy-L-proline + NAD <-> 3-Hydroxy-L-1-pyrroline-5-carboxylate + NADH + 2 H+ in the cytosol. HPROa (EC 1.5.1.2), encoded by blab:EYS05_02655 or fpla:A4U99_07255.
- NADP + trans-4-Hydroxy-L-proline <-> NADPH + 2 H+ + 3-Hydroxy-L-1-pyrroline-5-carboxylate in the cytosol. L-hydroxyproline dehydrogenase (NADP) (EC 1.5.1.2), encoded by blab:EYS05_02655 or fpla:A4U99_07255.
- N4-Acetylaminobutanal + H2O + NAD <-> 4-Acetamidobutanoate + NADH + 2 H+ in the cytosol. N4-Acetylaminobutanal:NAD+ oxidoreductase (EC 1.2.1.3), encoded by blab:EYS05_02130.
- 4-Aminobutanal + H2O + NADP <-> GABA + NADPH + 2 H+ in the cytosol. 4-Aminobutyraldehyde:NAD+ oxidoreductase (EC 1.2.1.3), encoded by blab:EYS05_02130.
- H2O + NAD + 4-Aminobutanal <-> NADH + 2 H+ + GABA in the cytosol. 1-pyrroline dehydrogenase (EC 1.2.1.-, 1.2.1.19, 1.2.1.3), encoded by blab:EYS05_02130.
- L-Arginine + H+ <-> CO2 + Agmatine in the cytosol. ARGDC (EC 4.1.1.19), encoded by csh:Closa_0374 or blab:EYS05_06695.
- Agmatine + H2O -> Putrescine + Urea in the cytosol. Agmatinase (EC 3.5.3.11), encoded by chy:CHY_0471.
- Urea + ATP + H2CO3 <-> ADP + Phosphate + H+ + Allophanate in the cytosol. Urea:carbon-dioxide ligase (ADP-forming) (EC 6.3.4.6), encoded by haa:A5892_09555.
- Allophanate + H2O + 3 H+ -> 2 CO2 + 2 NH3 in the cytosol. Urea-1-carboxylate amidohydrolase (EC 3.5.1.54), encoded by rru:Rru_A1505 or ndp:E2C04_14660.
- H2O + Agmatine -> NH3 + N-Carbamoylputrescine in the cytosol. AGMATINE-DEIMINASE-RXN (EC 3.5.3.12), encoded by csh:Closa_0378.
- N-Carbamoylputrescine + H2O + 2 H+ -> CO2 + NH3 + Putrescine in the cytosol. N-Carbamoylputrescine amidohydrolase (EC 3.5.1.53), encoded by csh:Closa_0379.
- 4-Guanidinobutanamide + H2O -> 4-Guanidinobutanoate + NH3 in the cytosol. 4-Guanidinobutanamide amidohydrolase (EC 3.5.1.4), encoded by lagg:B0E33_10030 or vei:Veis_0353.
- Creatinine + H2O <-> Creatine in the cytosol. Creatinine amidohydrolase (EC 3.5.2.10), encoded by crs:FQB35_12790.
- (2S)-2-amino-5-[(3-aminopropyl)amino]pentanoate + H+ -> CO2 + Spermidine in the cytosol. carboxyspermidine carboxy-lyase (spermidine-forming) (EC 4.1.1.-, 4.1.1.96), encoded by csh:Closa_0377.
- (2S)-2-amino-4-[(3-aminopropyl)amino]butanoate + H+ -> Bis(3-aminopropyl)amine + CO2 in the cytosol. carboxynorspermidine carboxy-lyase (norspermidine-forming) (EC 4.1.1.-, 4.1.1.96), encoded by csh:Closa_0377.
- Carbamoylphosphate + N-Acetylornithine -> N-Acetyl-L-citrulline + Phosphate + H+ in the cytosol. carbamoyl-phosphate:N2-acetyl-L-ornithine carbamoyltransferase (EC 2.1.3.9), encoded by bpj:B2904_orf2101.

Genes: rum:CK1_21260, ere:EUBREC_0097, rru:Rru_A1505, ndp:E2C04_14660, blab:EYS05_02655, fpla:A4U99_07255, rum:CK1_07000, acp:A2cp1_1084, blab:EYS05_03955, rob:CK5_33240, blab:EYS05_02130, haa:A5892_09555, rob:CK5_35070, csci:HDCHBGLK_00892, chy:CHY_0471, csh:Closa_0374, blab:EYS05_06695, csh:Closa_0379, blab:EYS05_08500, pmut:DPM13_18890, lagg:B0E33_10030, vei:Veis_0353, rob:CK5_27800, crs:FQB35_12790, rob:CK5_33250, csh:Closa_0378, csh:Closa_0377, wij:BWZ20_03765, rob:CK5_33230, nsh:GXM_10276, bpj:B2904_orf2101